One subsystem of 418136.12 (emmamglass/PATHGENN), a genome-scale metabolic model of Francisella tularensis subsp. tularensis WY96-3418: 3 reactions and 2 genes.
The model file names no subsystems; reactions are grouped by the subsystem or pathway that their identifiers have in BiGG, VMH, KEGG or MetaCyc, so a group may be only a fragment of its pathway.
Identifiers like ftw:FTW_0938 are KEGG genes, often of other species, which seem to stand in for this genome's matching genes.

1. octanoyl-[acp]:protein N6-octanoyltransferase, EC 2.3.1.181
   Apoprotein + Octanoyl-ACP <-> Protein N6-(octanoyl)lysine + H+ + ACP  (cytosol)
   Genes: ftw:FTW_0938

2. ATP:lipoate adenylyltransferase, EC 2.7.7.63
   (R)-Lipoic acid + ATP -> PPi + Lipoyl-AMP  (cytosol)
   Genes: ftq:RO31_0785

3. rxn07585, EC 2.7.7.63
   Lipoyl-AMP + Apoprotein <-> Protein N6-(lipoyl)lysine + AMP + 2 H+  (cytosol)
   Genes: ftq:RO31_0785

Genes: ftw:FTW_0938, ftq:RO31_0785

Subsystem: Lipoic acid metabolism